Membrane Lipid Metabolism in an organism or community that the file does not name
Subsystem of SRR9205627.asm1 (Gibbons-Lab/2021_microbiome_course_data), a genome-scale metabolic model of an organism or community that the file does not name. It holds 36 reactions and 15 genes.
The model file names no subsystems; reactions are grouped by the subsystem or pathway that their identifiers have in BiGG, VMH, KEGG or MetaCyc, so a group may be only a fragment of its pathway.

reaction | equation | compartment | EC | gene rule | PMID
Acetyl-CoA carboxylase | Acetyl-CoA + ATP + Bicarbonate -> ADP + H+ + Malonyl CoA + Phosphate | cytosol | 6.4.1.2 | k141_124_104 or k141_59_94 or k141_59_95 or k141_94_23 or k141_94_24 or (k141_109_29 and k141_94_23) or (k141_59_93 and k141_94_23) or (k141_59_94 and k141_94_24) or (k141_94_23 and k141_94_24) or (k141_94_23 and k141_94_25) or (k141_109_29 and k141_94_23 and k141_94_25) | -
Malonyl-CoA-ACP transacylase | Acyl carrier protein + Malonyl CoA <-> CoA + Malonyl-[acyl-carrier protein] | cytosol | 2.3.1.-, 2.3.1.0, 2.3.1.39, 2.3.1.85, 2.3.1.86 | k141_41_442 or (k141_41_442 and k141_92_60) | -
Acyl-CoA dehydrogenase (hexanoyl-CoA) | FAD + Hexanoyl-CoA (n-C6:0CoA) <-> FADH2 + Trans-Hex-2-enoyl-CoA | cytosol | 1.3.99.3 | k141_73_3 | -
3-hydroxyacyl-CoA dehydratase (3-hydroxyhexanoyl-CoA) | (S)-3-Hydroxyhexanoyl-CoA <-> H2O + Trans-Hex-2-enoyl-CoA | cytosol | 4.2.1.17, 4.2.1.74 | k141_96_22 | -
Acyl-CoA dehydrogenase (octanoyl-CoA) | FAD + Octanoyl-CoA (n-C8:0CoA) <-> FADH2 + Trans-Oct-2-enoyl-CoA | cytosol | 1.3.3.6, 1.3.8.7, 1.3.8.8, 1.3.99.-, 1.3.99.3 | k141_73_3 | -
3-hydroxyacyl-CoA dehydratase (3-hydroxyoctanoyl-CoA) | (S)-3-Hydroxyoctanoyl-CoA <-> H2O + Trans-Oct-2-enoyl-CoA | cytosol | 4.2.1.17, 4.2.1.74 | k141_96_22 | -
Acyl-CoA dehydrogenase (decanoyl-CoA) | Decanoyl-CoA (n-C10:0CoA) + FAD <-> Trans-Dec-2-enoyl-CoA + FADH2 | cytosol | 1.3.99.3 | k141_73_3 | -
3-hydroxyacyl-CoA dehydratase (3-hydroxydecanoyl-CoA) | (S)-3-Hydroxydecanoyl-CoA <-> Trans-Dec-2-enoyl-CoA + H2O | cytosol | 4.2.1.17, 4.2.1.74 | k141_96_22 | -
Acyl-CoA dehydrogenase (dodecanoyl-CoA) | Dodecanoyl-CoA (n-C12:0CoA) + FAD <-> Trans-Dodec-2-enoyl-CoA + FADH2 | cytosol | 1.3.3.6, 1.3.8.7, 1.3.8.8, 1.3.99.-, 1.3.99.3 | k141_73_3 | -
3-hydroxyacyl-CoA dehydratase (3-hydroxydodecanoyl-CoA) | (S)-3-Hydroxydodecanoyl-CoA <-> Trans-Dodec-2-enoyl-CoA + H2O | cytosol | 4.2.1.17, 4.2.1.74 | k141_96_22 | -
Acyl-CoA dehydrogenase (tetradecanoyl-CoA) | FAD + Tetradecanoyl-CoA (n-C14:0CoA) <-> FADH2 + Trans-Tetradec-2-enoyl-CoA | cytosol | 1.3.3.6, 1.3.8.7, 1.3.8.8, 1.3.8.9, 1.3.99.-, 1.3.99.3 | k141_73_3 | -
3-cis-2-trans-enoyl-CoA isomerase | Tetradecenoyl-CoA (n-C14:1CoA) <-> Trans-Tetradec-2-enoyl-CoA | cytosol | 5.3.3.8 | k141_96_22 | -
3-hydroxyacyl-CoA dehydratase (3-hydroxytetradecanoyl-CoA) | (S)-3-Hydroxytetradecanoyl-CoA <-> H2O + Trans-Tetradec-2-enoyl-CoA | cytosol | 4.2.1.17, 4.2.1.74 | k141_96_22 | -
Acyl-CoA dehydrogenase (hexadecanoyl-CoA) | FAD + Palmitoyl-CoA (n-C16:0CoA) <-> FADH2 + Trans-Hexadec-2-enoyl-CoA | cytosol | 1.3.3.6, 1.3.8.7, 1.3.8.8, 1.3.8.9, 1.3.99.-, 1.3.99.3 | k141_73_3 | -
3-cis-2-trans-enoyl-CoA isomerase | Hexadecenoyl-CoA (n-C16:1CoA) <-> Trans-Hexadec-2-enoyl-CoA | cytosol | 5.3.3.8 | k141_96_22 | -
3-hydroxyacyl-CoA dehydratase (3-hydroxyhexadecanoyl-CoA) | (S)-3-Hydroxyhexadecanoyl-CoA <-> H2O + Trans-Hexadec-2-enoyl-CoA | cytosol | 4.2.1.17, 4.2.1.74 | k141_96_22 | -
Acyl-CoA dehydrogenase (octadecanoyl-CoA) | FAD + Stearoyl-CoA (n-C18:0CoA) <-> FADH2 + Trans-Octadec-2-enoyl-CoA | cytosol | - | k141_73_3 | -
3-cis-2-trans-enoyl-CoA isomerase | Octadecenoyl-CoA (n-C18:1CoA) <-> Trans-Octadec-2-enoyl-CoA | cytosol | 5.3.3.8 | k141_96_22 | -
3-hydroxyacyl-CoA dehydratase (3-hydroxyoctadecanoyl-CoA) | (S)-3-Hydroxyoctadecanoyl-CoA <-> H2O + Trans-Octadec-2-enoyl-CoA | cytosol | 4.2.1.134, 4.2.1.17 | k141_96_22 | -
3-hydroxyacyl-CoA dehydratase (3-hydroxybutanoyl-CoA) | (S)-3-Hydroxybutanoyl-CoA <-> Crotonoyl-CoA + H2O | cytosol | 4.2.1.150, 4.2.1.17, 4.2.1.55 | k141_96_22 | -
Acyl-CoA dehydrogenase (butanoyl-CoA) | Crotonoyl-CoA + FADH2 -> Butanoyl-CoA + FAD | cytosol | - | k141_73_1 or k141_73_2 or k141_73_3 | -
Acetyl-CoA C-acyltransferase (butanoyl-CoA) (r) | Acetyl-CoA + Butanoyl-CoA <-> 3-Oxohexanoyl-CoA + CoA | cytosol | 2.3.1.16, 2.3.1.9 | - | -
Acyl-CoA dehydrogenase (butanoyl-CoA) | Butanoyl-CoA + FAD -> Crotonoyl-CoA + FADH2 | cytosol | 1.3.3.6, 1.3.8.1, 1.3.8.7, 1.3.99.-, 1.3.99.3 | k141_73_3 | -
3-hydroxyacyl-CoA dehydrogenase (acetoacetyl-CoA) | (S)-3-Hydroxybutanoyl-CoA + NAD+ -> Acetoacetyl-CoA + H+ + NADH | cytosol | 1.1.1.35 | k141_41_67 | -
3-hydroxyacyl-CoA dehydrogenase (3-oxohexanoyl-CoA) | (S)-3-Hydroxyhexanoyl-CoA + NAD+ -> 3-Oxohexanoyl-CoA + H+ + NADH | cytosol | 1.1.1.211, 1.1.1.35 | k141_41_67 | -
3-hydroxyacyl-CoA dehydrogenase (3-oxooctanoyl-CoA) | (S)-3-Hydroxyoctanoyl-CoA + NAD+ -> 3-Oxooctanoyl-CoA + H+ + NADH | cytosol | 1.1.1.211, 1.1.1.35 | k141_41_67 | -
3-hydroxyacyl-CoA dehydrogenase (3-oxodecanoyl-CoA) | (S)-3-Hydroxydecanoyl-CoA + NAD+ -> 3-Oxodecanoyl-CoA + H+ + NADH | cytosol | 1.1.1.211, 1.1.1.35 | k141_41_67 | -
3-hydroxyacyl-CoA dehydrogenase (3-oxododecanoyl-CoA) | (S)-3-Hydroxydodecanoyl-CoA + NAD+ -> 3-Oxododecanoyl-CoA + H+ + NADH | cytosol | 1.1.1.211, 1.1.1.35 | k141_41_67 | -
3-hydroxyacyl-CoA dehydrogenase (3-oxotetradecanoyl-CoA) | (S)-3-Hydroxytetradecanoyl-CoA + NAD+ -> 3-Oxotetradecanoyl-CoA + H+ + NADH | cytosol | 1.1.1.211, 1.1.1.35 | k141_41_67 | -
Acetyl-CoA C-acyltransferase (3-oxovaleryl-CoA) | Acetyl-CoA + Propanoyl-CoA <-> 3-Ocopentanoyl-CoA + CoA | cytosol | - | - | -
3-hydroxyacyl-CoA dehydrogenase (3-hydroxyacyl-CoA dehydrogenase (3-oxovaleryl-CoA)) | 3-Ocopentanoyl-CoA + H+ + NADH <-> 3-Hydroxypentoyl-CoA + NAD+ | cytosol | - | k141_41_67 | -
3-hydroxyacyl-CoA dehydratase (3-hydroxypentanoyl-CoA) | 3-Hydroxypentoyl-CoA <-> H2O + Pent-2-enoyl-CoA | cytosol | - | k141_96_22 | -
3-hydroxyacyl-CoA dehydrogenase (3-oxohexadecanoyl-CoA) | 3-Oxohexadecanoyl-CoA + H+ + NADH <-> (S)-3-Hydroxyhexadecanoyl-CoA + NAD+ | cytosol | 1.1.1.211, 1.1.1.35 | - | -
3-hydroxyacyl-CoA dehydrogenase (3-oxohexadecanoyl-CoA) | (S)-3-Hydroxyhexadecanoyl-CoA + NAD+ -> 3-Oxohexadecanoyl-CoA + H+ + NADH | cytosol | 1.1.1.211, 1.1.1.35 | k141_41_67 | -
3-hydroxyacyl-CoA dehydrogenase (3-oxooctadecanoyl-CoA), peroxisomal | 3-Oxooctadecanoyl-CoA + H+ + NADH <-> (S)-3-Hydroxyoctadecanoyl-CoA + NAD+ | cytosol | 1.1.1.35 | - | -
3-hydroxyacyl-CoA dehydrogenase (3-oxooctadecanoyl-CoA) | (S)-3-Hydroxyoctadecanoyl-CoA + NAD+ -> 3-Oxooctadecanoyl-CoA + H+ + NADH | cytosol | 1.1.1.35 | k141_96_22 | -

Genes: k141_124_104, k141_59_94, k141_59_95, k141_94_23, k141_94_24, k141_109_29, k141_59_93, k141_94_25, k141_73_3, k141_73_1, k141_73_2, k141_96_22, k141_41_67, k141_41_442, k141_92_60